A KEGG organism pathway
Organism: Tetranychus urticae (two-spotted spider mite) (Eukaryotes > Animals > other Arthropods > Chelicerates) (part 3 of 9)
Projected from a reference pathway through KEGG orthologs, so not all of it need apply to this organism.

Reaction sequence 26
Step 3: 1-Phosphatidyl-D-myo-inositol 4,5-bisphosphate <=> D-myo-Inositol 1,4,5-trisphosphate. 1-Phosphatidyl-D-myo-inositol 4,5-bisphosphate + H2O <=> D-myo-Inositol 1,4,5-trisphosphate + 1,2-Diacyl-sn-glycerol (R03435, EC 3.1.4.11). Catalysed by phosphatidylinositol phospholipase C, gamma-1: sl (107359684); phosphatidylinositol phospholipase C, delta: 107366993; phosphatidylinositol phospholipase C, beta: Plc21C (107360466), norpA (107362492); phosphatidylinositol phospholipase C, epsilon: 107360575.
Step 4: D-myo-Inositol 1,4,5-trisphosphate <=> 1D-myo-Inositol 1,3,4,5-tetrakisphosphate. ATP + D-myo-Inositol 1,4,5-trisphosphate <=> ADP + 1D-myo-Inositol 1,3,4,5-tetrakisphosphate (R03433, EC 2.7.1.127). Catalysed by 1D-myo-inositol-triphosphate 3-kinase: IP3K2 (107359869), 107363151, 107370694, 107371546, 107371565.

Reaction sequence 27
Step 1: [Protein]-L-serine <=> (Xyl)1 (Ser)1. UDP-D-xylose + [Protein]-L-serine <=> UDP + G00154 (R05925, EC 2.4.2.26). Catalysed by protein xylosyltransferase: oxt (107368395).
Step 2: (Xyl)1 (Ser)1 <=> (Gal)1 (Xyl)1 (Ser)1. UDP-D-galactose + G00154 <=> UDP + G00155 (R05926, EC 2.4.1.133). Catalysed by xylosylprotein 4-beta-galactosyltransferase: beta4GalT7 (107362732).
Step 3: (Gal)1 (Xyl)1 (Ser)1 <=> (Gal)2 (Xyl)1 (Ser)1. UDP-D-galactose + G00155 <=> UDP + G00156 (R05927, EC 2.4.1.134). Catalysed by galactosylxylosylprotein 3-beta-galactosyltransferase: 107368691.
Step 4: (Gal)2 (Xyl)1 (Ser)1 <=> (Gal)2 (GlcA)1 (Xyl)1 (Ser)1. UDP-D-glucuronate + G00156 <=> UDP + G00157 (R05928, EC 2.4.1.135). Catalysed by galactosylgalactosylxylosylprotein 3-beta-glucuronosyltransferase 3: 107368315.

Reaction sequence 28
Step 1: Glycine + Lipoylprotein <=> [Protein]-S8-aminomethyldihydrolipoyllysine + CO2 (R03425, EC 1.4.4.2). Catalysed by glycine cleavage system P protein (glycine dehydrogenase): 107361277.
Step 2: [Protein]-S8-aminomethyldihydrolipoyllysine + Tetrahydrofolate <=> Dihydrolipoylprotein + 5,10-Methylenetetrahydrofolate + Ammonia (R04125, EC 2.1.2.10). Catalysed by glycine cleavage system T protein (aminomethyltransferase): 107362436.
Step 3: Dihydrolipoylprotein <=> Lipoylprotein. Dihydrolipoylprotein + NAD+ <=> Lipoylprotein + NADH + H+ (R03815, EC 1.8.1.4). Catalysed by dihydrolipoyl dehydrogenase: 107363729.
Step 4: From the substrate of step 2: Glycine + Tetrahydrofolate <=> Ammonia + 5,10-Methylenetetrahydrofolate. Glycine + Tetrahydrofolate + NAD+ <=> 5,10-Methylenetetrahydrofolate + Ammonia + CO2 + NADH + H+ (R01221, EC 1.4.1.27). Catalysed by glycine cleavage system P protein (glycine dehydrogenase): 107361277; dihydrolipoyl dehydrogenase: 107363729; glycine cleavage system T protein (aminomethyltransferase): 107362436; glycine cleavage system H protein: ppl (107364053).

Reaction sequence 29
Step 1: D-Galactose <=> alpha-D-Galactose (R10619, EC 5.1.3.3). Catalysed by aldose 1-epimerase: 107371462, 107371856.
Step 2: alpha-D-Galactose <=> alpha-D-Galactose 1-phosphate. ATP + alpha-D-Galactose <=> ADP + alpha-D-Galactose 1-phosphate (R01092, EC 2.7.1.6). Catalysed by galactokinase: 107360814.
Step 3: alpha-D-Galactose 1-phosphate + UDP-glucose <=> UDP-alpha-D-galactose + D-Glucose 1-phosphate. UDP-glucose + alpha-D-Galactose 1-phosphate <=> D-Glucose 1-phosphate + UDP-alpha-D-galactose (R00955, EC 2.7.7.12). Catalysed by UDPglucose--hexose-1-phosphate uridylyltransferase: Galt (107371491).
Step 4: UDP-alpha-D-galactose <=> UDP-glucose. UDP-glucose <=> UDP-alpha-D-galactose (R00291, EC 5.1.3.2). Catalysed by UDP-glucose 4-epimerase: 107371408.

Reaction sequence 30
Step 1: Acetyl-CoA <=> Malonyl-CoA. ATP + Acetyl-CoA + HCO3- <=> ADP + Orthophosphate + Malonyl-CoA (R00742, EC 6.4.1.2). Catalysed by acetyl-CoA carboxylase / biotin carboxylase 1: ACC (107367234).
Step 2: Malonyl-CoA <=> Malonyl-[acyl-carrier protein]. Malonyl-CoA + Acyl-carrier protein <=> CoA + Malonyl-[acyl-carrier protein] (R01626, EC 2.3.1.39, 2.3.1.85). Catalysed by [acyl-carrier-protein] S-malonyltransferase: beg (107363718); fatty acid synthase, animal type: 107359791, 107360391, 107361055, 107361744, 107361815, 107366193, 107368728, 107369476, 107370796, 107371424.
Step 3: From the substrate of step 1: Acetyl-CoA <=> Acetyl-[acyl-carrier protein]. Acetyl-CoA + Acyl-carrier protein <=> CoA + Acetyl-[acyl-carrier protein] (R01624, EC 2.3.1.85). Catalysed by fatty acid synthase, animal type: 107359791, 107360391, 107361055, 107361744, 107361815, 107366193, 107368728, 107369476, 107370796, 107371424.
Step 4: Acetyl-[acyl-carrier protein] + Malonyl-[acyl-carrier protein] <=> Acetoacetyl-[acp]. Reaction R04355 (107359791, 107360391, 107361055, 107361744, 107361815, 107366193, 107368728, 107369476, 107370796, 107371424, 107366373), as in step 1 of reaction sequence 1.

Reaction sequence 31
Step 1: sn-Glycerol 3-phosphate <=> 1-Acyl-sn-glycerol 3-phosphate. sn-Glycerol 3-phosphate + Acyl-CoA <=> 1-Acyl-sn-glycerol 3-phosphate + CoA (R00851, EC 2.3.1.15). Catalysed by glycerol-3-phosphate O-acyltransferase 3/4: 107367075, 107371772.
Step 2: 1-Acyl-sn-glycerol 3-phosphate <=> Phosphatidate. Phosphatidate + CoA <=> 1-Acyl-sn-glycerol 3-phosphate + Acyl-CoA (R02241, EC 2.3.1.51). Catalysed by lysophospholipid acyltransferase 1/2: oys (107359515); lysophosphatidic acid acyltransferase / lysophosphatidylinositol acyltransferase: 107366000.
Step 3: Phosphatidate <=> 1,2-Diacyl-sn-glycerol. Phosphatidate + H2O <=> 1,2-Diacyl-sn-glycerol + Orthophosphate (R02239, EC 3.1.3.4). Catalysed by phospholipid phosphatase: 107359901, 107360388, 107360671, 107362006, 107367030; phosphatidate phosphatase LPIN: Lpin (107368028).
Step 4: 1,2-Diacyl-sn-glycerol <=> Triacylglycerol. Triacylglycerol + CoA <=> 1,2-Diacyl-sn-glycerol + Acyl-CoA (R02251, EC 2.3.1.20). Catalysed by diacylglycerol O-acyltransferase 1: mdy (107362581).

Reaction sequence 32
Step 1: D-Fructose 6-phosphate <=> D-Glucosamine 6-phosphate. L-Glutamine + D-Fructose 6-phosphate <=> L-Glutamate + D-Glucosamine 6-phosphate (R00768, EC 2.6.1.16). Catalysed by glutamine---fructose-6-phosphate transaminase (isomerizing): 107363575.
Step 2: D-Glucosamine 6-phosphate <=> N-Acetyl-D-glucosamine 6-phosphate. Acetyl-CoA + D-Glucosamine 6-phosphate <=> CoA + N-Acetyl-D-glucosamine 6-phosphate (R02058, EC 2.3.1.4). Catalysed by glucosamine-phosphate N-acetyltransferase: Gnpnat (107370169).
Step 3: N-Acetyl-D-glucosamine 6-phosphate <=> N-Acetyl-alpha-D-glucosamine 1-phosphate (R08193, EC 5.4.2.3). Catalysed by phosphoacetylglucosamine mutase: 107359781.
Step 4: N-Acetyl-alpha-D-glucosamine 1-phosphate <=> UDP-N-acetyl-alpha-D-glucosamine. UTP + N-Acetyl-alpha-D-glucosamine 1-phosphate <=> Diphosphate + UDP-N-acetyl-alpha-D-glucosamine (R00416, EC 2.7.7.23). Catalysed by UDP-N-acetylglucosamine/UDP-N-acetylgalactosamine diphosphorylase: mmy (107367688).

Reaction sequence 33
Step 1: L-Ornithine <=> L-Glutamate 5-semialdehyde. L-Ornithine + 2-Oxoglutarate <=> L-Glutamate 5-semialdehyde + L-Glutamate (R00667, EC 2.6.1.13). Catalysed by ornithine--oxo-acid transaminase: 107364299, 107370113.
Step 2: L-Glutamate 5-semialdehyde <=> (S)-1-Pyrroline-5-carboxylate. L-Glutamate 5-semialdehyde <=> (S)-1-Pyrroline-5-carboxylate + H2O (R03314). Non-enzymatic.
Step 3: (S)-1-Pyrroline-5-carboxylate <=> L-Proline. L-Proline + NAD+ <=> (S)-1-Pyrroline-5-carboxylate + NADH + H+ (R01248, EC 1.5.1.2). Catalysed by pyrroline-5-carboxylate reductase: P5cr (107359574), 107359654, 107362868, 107363035. Alternatively: L-Proline + NADP+ <=> (S)-1-Pyrroline-5-carboxylate + NADPH + H+ (R01251, EC 1.5.1.2). Catalysed by pyrroline-5-carboxylate reductase: P5cr, 107359654, 107362868, 107363035.
Step 4: L-Proline <=> (S)-1-Pyrroline-5-carboxylate. L-Proline + Quinone <=> (S)-1-Pyrroline-5-carboxylate + Hydroquinone (R01253, EC 1.5.5.2). Catalysed by proline dehydrogenase: slgA (107371647).

Reaction sequence 34
Step 1: C22970 <=> C22971. C22970 + H2O <=> C22971 + Hexadecanoic acid (R13398, EC 3.-.-.-). Catalysed by GPI inositol-deacylase: PGAP1 (107359071).
Step 2: C22971 <=> C22963. C22971 + H2O <=> C22963 + Ethanolamine phosphate (R13399, EC 3.1.-.-). Catalysed by ethanolamine phosphate phosphodiesterase: 107366706, 107371111.
Step 3: C22963 <=> C22964. C22963 + H2O <=> C22964 + Unsaturated fatty acid (R13394, EC 3.1.1.-). Catalysed by post-GPI attachment to proteins factor 3: PGAP3 (107362594).
Step 4: C22964 <=> C22965. C22964 + Stearoyl-CoA <=> C22965 + CoA (R13396, EC 2.3.1.-). Catalysed by post-GPI attachment to proteins factor 2: 107361242.

Reaction sequence 35
Step 1: 3-Phospho-D-glycerate <=> 3-Phosphonooxypyruvate. 3-Phospho-D-glycerate + NAD+ <=> 3-Phosphonooxypyruvate + NADH + H+ (R01513, EC 1.1.1.95). Catalysed by D-3-phosphoglycerate dehydrogenase / 2-oxoglutarate reductase: 107366776, 107368383.
Step 2: 3-Phosphonooxypyruvate <=> O-Phospho-L-serine. O-Phospho-L-serine + 2-Oxoglutarate <=> 3-Phosphonooxypyruvate + L-Glutamate (R04173, EC 2.6.1.52). Catalysed by phosphoserine aminotransferase: 107368580.
Step 3: O-Phospho-L-serine <=> L-Serine. O-Phospho-L-serine + H2O <=> L-Serine + Orthophosphate (R00582, EC 3.1.3.3). Catalysed by phosphoserine phosphatase: aay (107364179).

Reaction sequence 36
Step 1: L-Glutamate <=> 4-Aminobutanoate. L-Glutamate <=> 4-Aminobutanoate + CO2 (R00261, EC 4.1.1.15). Catalysed by glutamate decarboxylase: Gad1 (107366682).
Step 2: 4-Aminobutanoate <=> Succinate semialdehyde. 4-Aminobutanoate + 2-Oxoglutarate <=> Succinate semialdehyde + L-Glutamate (R01648, EC 2.6.1.19). Catalysed by 4-aminobutyrate aminotransferase / (S)-3-amino-2-methylpropionate transaminase: 107363600, 107366226.
Step 3: Succinate semialdehyde <=> Succinate. Succinate semialdehyde + NAD+ + H2O <=> Succinate + NADH + H+ (R00713, EC 1.2.1.24). Catalysed by succinate-semialdehyde dehydrogenase: Ssadh (107371700).

Reaction sequence 37
Step 1: Dimethylallyl diphosphate + Isopentenyl diphosphate <=> Geranyl diphosphate. Dimethylallyl diphosphate + Isopentenyl diphosphate <=> Diphosphate + Geranyl diphosphate (R01658, EC 2.5.1.1). Catalysed by farnesyl diphosphate synthase: Fpps (107360761); geranylgeranyl diphosphate synthase, type III: qm (107363541).
Step 2: Geranyl diphosphate + Isopentenyl diphosphate <=> trans,trans-Farnesyl diphosphate. Geranyl diphosphate + Isopentenyl diphosphate <=> Diphosphate + trans,trans-Farnesyl diphosphate (R02003, EC 2.5.1.10). Catalysed by farnesyl diphosphate synthase: Fpps; geranylgeranyl diphosphate synthase, type III: qm.
Step 3: trans,trans-Farnesyl diphosphate + Isopentenyl diphosphate <=> Geranylgeranyl diphosphate. trans,trans-Farnesyl diphosphate + Isopentenyl diphosphate <=> Diphosphate + Geranylgeranyl diphosphate (R02061, EC 2.5.1.29). Catalysed by geranylgeranyl diphosphate synthase, type III: qm.

Reaction sequence 38
Step 1: 1D-myo-Inositol 1,3,4-trisphosphate <=> 1D-myo-Inositol 1,3,4,6-tetrakisphosphate. ATP + 1D-myo-Inositol 1,3,4-trisphosphate <=> ADP + 1D-myo-Inositol 1,3,4,6-tetrakisphosphate (R03429, EC 2.7.1.159). Catalysed by inositol-1,3,4-trisphosphate 5/6-kinase / inositol-tetrakisphosphate 1-kinase: 107370058, 107371154.
Step 2: 1D-myo-Inositol 1,3,4,6-tetrakisphosphate <=> 1D-myo-Inositol 1,3,4,5,6-pentakisphosphate. ATP + 1D-myo-Inositol 1,3,4,6-tetrakisphosphate <=> ADP + 1D-myo-Inositol 1,3,4,5,6-pentakisphosphate (R03478, EC 2.7.1.140). Catalysed by inositol-polyphosphate multikinase: Ipk2 (107360338).
Step 3: 1D-myo-Inositol 1,3,4,5,6-pentakisphosphate <=> Phytic acid. Phytic acid + ADP <=> 1D-myo-Inositol 1,3,4,5,6-pentakisphosphate + ATP (R05202, EC 2.7.1.158). Catalysed by inositol-pentakisphosphate 2-kinase: Ipk1 (107370322).

Reaction sequence 39
Step 1: (Gal)2 (GlcA)1 (Xyl)1 (Ser)1 <=> (Gal)2 (GlcA)1 (GlcNAc)1 (Xyl)1 (Ser)1. UDP-N-acetyl-D-glucosamine + G00157 <=> UDP + G00162 (R05930, EC 2.4.1.223). Catalysed by alpha-1,4-N-acetylglucosaminyltransferase EXTL3: botv (107366477).
Step 2: (Gal)2 (GlcA)1 (GlcNAc)1 (Xyl)1 (Ser)1 <=> (Gal)2 (GlcA)2 (GlcNAc)1 (Xyl)1 (Ser)1. UDP-D-glucuronate + G00162 <=> UDP + G00163 (R05935, EC 2.4.1.225). Catalysed by glucuronyl/N-acetylglucosaminyl transferase EXT1: ttv (107367244), 107371591, 107371607; glucuronyl/N-acetylglucosaminyl transferase EXT2: sotv (107361403).
Step 3: (Gal)2 (GlcA)2 (GlcNAc)1 (Xyl)1 (Ser)1 <=> (Gal)2 (GlcA)2 (GlcNAc)2 (Xyl)1 (Ser)1. UDP-N-acetyl-D-glucosamine + G00163 <=> UDP + G00164 (R05936, EC 2.4.1.224). Catalysed by alpha-1,4-N-acetylglucosaminyltransferase EXTL3: botv.

Reaction sequence 40
Step 1: L-Glutamate <=> L-Glutamyl 5-phosphate. ATP + L-Glutamate <=> ADP + L-Glutamyl 5-phosphate (R00239, EC 2.7.2.11). Catalysed by delta-1-pyrroline-5-carboxylate synthetase: 107360722, 107370251.
Step 2: L-Glutamyl 5-phosphate <=> L-Glutamate 5-semialdehyde. L-Glutamate 5-semialdehyde + Orthophosphate + NADP+ <=> L-Glutamyl 5-phosphate + NADPH + H+ (R03313, EC 1.2.1.41). Catalysed by delta-1-pyrroline-5-carboxylate synthetase: 107360722, 107370251.
Step 3: L-Glutamate 5-semialdehyde <=> (S)-1-Pyrroline-5-carboxylate. L-Glutamate 5-semialdehyde <=> (S)-1-Pyrroline-5-carboxylate + H2O (R03314). Non-enzymatic.
Step 4: (S)-1-Pyrroline-5-carboxylate <=> L-Proline. Reaction R01251 (P5cr, 107359654, 107362868, 107363035), as in step 3 of reaction sequence 33.

Reaction sequence 41
Step 1: Triacylglycerol <=> 1,2-Diacyl-sn-glycerol. Triacylglycerol + H2O <=> 1,2-Diacyl-sn-glycerol + Fatty acid (R02250, EC 3.1.1.3). Catalysed by pancreatic triacylglycerol lipase: 107362853, 107369827; pancreatic lipase-related protein 1: 107361881; pancreatic lipase-related protein 2: 107364153, 107369504.
Step 2: 1,2-Diacyl-sn-glycerol <=> 1-Acylglycerol. 1,2-Diacyl-sn-glycerol + H2O <=> 1-Acylglycerol + Fatty acid (R02687, EC 3.1.1.3). Catalysed by pancreatic triacylglycerol lipase: 107362853, 107369827; pancreatic lipase-related protein 1: 107361881; pancreatic lipase-related protein 2: 107364153, 107369504.
Step 3: 1-Acylglycerol <=> Glycerol. 1-Acylglycerol + H2O <=> Glycerol + Fatty acid (R01351, EC 3.1.1.23). Catalysed by abhydrolase domain-containing protein 16A: 107371156.

Reaction sequence 42
Step 1: alpha-D-Glucose <=> alpha-D-Glucose 6-phosphate. Reaction R01786 (107360746, 107367269), as in step 1 of reaction sequence 6.
Step 2: alpha-D-Glucose 6-phosphate <=> D-Glucose 1-phosphate. D-Glucose 1-phosphate <=> alpha-D-Glucose 6-phosphate (R00959, EC 5.4.2.2). Catalysed by phosphoglucomutase: Pgm1 (107361267); phosphoglucomutase / phosphopentomutase: Pgm2a (107362800).
Step 3: D-Glucose 1-phosphate <=> UDP-glucose. UTP + D-Glucose 1-phosphate <=> Diphosphate + UDP-glucose (R00289, EC 2.7.7.9). Catalysed by UTP--glucose-1-phosphate uridylyltransferase: UGP (107367252), 107370851.

Reaction sequence 43
Step 1: Choline <=> Choline phosphate. ATP + Choline <=> ADP + Choline phosphate (R01021, EC 2.7.1.32). Catalysed by choline/ethanolamine kinase: 107361522, 107361523, 107361602, 107361724, 107364822, 107367136, 107367138, 107369999, 107370397, 112538457, 112539415.
Step 2: Choline phosphate <=> CDP-choline. CTP + Choline phosphate <=> Diphosphate + CDP-choline (R01890, EC 2.7.7.15). Catalysed by choline-phosphate cytidylyltransferase: 107359117.
Step 3: CDP-choline <=> Phosphatidylcholine. CDP-choline + 1,2-Diacyl-sn-glycerol <=> CMP + Phosphatidylcholine (R01321, EC 2.7.8.2). Catalysed by choline/ethanolamine phosphotransferase: bbc (107363409).

Reaction sequence 44
Step 1: Ethanolamine <=> Ethanolamine phosphate. ATP + Ethanolamine <=> ADP + Ethanolamine phosphate (R01468, EC 2.7.1.82). Catalysed by ethanolamine kinase: 107359520; choline/ethanolamine kinase: 107361522, 107361523, 107361602, 107361724, 107364822, 107367136, 107367138, 107369999, 107370397, 112538457, 112539415.
Step 2: Ethanolamine phosphate <=> CDP-ethanolamine. CTP + Ethanolamine phosphate <=> Diphosphate + CDP-ethanolamine (R02038, EC 2.7.7.14). Catalysed by ethanolamine-phosphate cytidylyltransferase: Pect (107369315).
Step 3: CDP-ethanolamine <=> Phosphatidylethanolamine. CDP-ethanolamine + 1,2-Diacyl-sn-glycerol <=> CMP + Phosphatidylethanolamine (R02057, EC 2.7.8.1). Catalysed by ethanolaminephosphotransferase: 107360753; choline/ethanolamine phosphotransferase: bbc.

Reaction sequence 45 (genes listed for only part of it)
Step 1: D-Glucose 1-phosphate <=> UDP-glucose. Reaction R00289 (UGP, 107370851), as in step 3 of reaction sequence 42.
Step 2: UDP-glucose <=> Amylose. UDP-glucose + Amylose <=> UDP + Amylose (R00292, EC 2.4.1.11). Catalysed by glycogen synthase: GlyS (107372104); glycogenin: Gyg (107368895).
Step 3: From the substrate of step 1: D-Glucose 1-phosphate <=> ADP-glucose. Reaction R00948. No gene is listed for this step.
Step 4: ADP-glucose <=> Amylose. Reaction R02421. No gene is listed for this step.
Step 5: Amylose <=> Starch (R02110, EC 2.4.1.18). Catalysed by 1,4-alpha-glucan branching enzyme: AGBE (107365757).

Reaction sequence 46
Step 1: Octanoyl-[acp] <=> [Glycine cleavage system H]-N6-octanoyl-L-lysine. Octanoyl-[acp] + Glycine cleavage system H <=> [Glycine cleavage system H]-N6-octanoyl-L-lysine + Acyl-carrier protein (R12428, EC 2.3.1.181). Catalysed by lipoyl(octanoyl) transferase 2: Lipt2 (107365507).
Step 2: [Glycine cleavage system H]-N6-octanoyl-L-lysine <=> Dihydrolipoylprotein. [Glycine cleavage system H]-N6-octanoyl-L-lysine + [Fe-S] cluster scaffold protein carrying a [4Fe-4S]2+ cluster + 2 S-Adenosyl-L-methionine + 2 Reduced [2Fe-2S] ferredoxin + 8 H+ <=> Dihydrolipoylprotein + [Fe-S] cluster scaffold protein + 2 Hydrogen sulfide + 4 Fe2+ + 2 L-Methionine + 2 5'-Deoxyadenosine + 2 Oxidized [2Fe-2S] ferredoxin (R12424, EC 2.8.1.8). Catalysed by lipoyl synthase: Las (107363321).
Step 3: Dihydrolipoylprotein <=> Enzyme N6-(dihydrolipoyl)lysine. Dihydrolipoylprotein + Lipoyl-carrier protein E2 <=> Glycine cleavage system H + Enzyme N6-(dihydrolipoyl)lysine (R12432, EC 2.3.1.204). Catalysed by lipoyltransferase 1: Lipt1 (107366762), 112539356.

Reaction sequence 47
Step 1: D-Mannose <=> D-Mannose 6-phosphate. ATP + D-Mannose <=> ADP + D-Mannose 6-phosphate (R01326, EC 2.7.1.1). Catalysed by hexokinase: 107360746, 107367269.
Step 2: D-Mannose 6-phosphate <=> D-Mannose 1-phosphate (R01818, EC 5.4.2.8). Catalysed by phosphomannomutase: Pmm2 (107366430).
Step 3: D-Mannose 1-phosphate <=> GDP-mannose. GTP + D-Mannose 1-phosphate <=> Diphosphate + GDP-mannose (R00885, EC 2.7.7.13). Catalysed by mannose-1-phosphate guanylyltransferase: Gmppa (107363228), Gmppb (107371637).

Reaction sequence 48
Step 1: L-Arginine <=> L-Ornithine. L-Arginine + H2O <=> L-Ornithine + Urea (R00551, EC 3.5.3.1). Catalysed by arginase: arg (107367593).
Step 2: L-Ornithine <=> Putrescine. L-Ornithine <=> Putrescine + CO2 (R00670, EC 4.1.1.17). Catalysed by ornithine decarboxylase: 107359946, 107363702.

Reaction sequence 49
Step 1: L-Glutamate <=> gamma-L-Glutamyl-L-cysteine. ATP + L-Glutamate + L-Cysteine <=> ADP + Orthophosphate + gamma-L-Glutamyl-L-cysteine (R00894, EC 6.3.2.2). Catalysed by glutamate---cysteine ligase catalytic subunit: Gclc (107369131); glutamate---cysteine ligase regulatory subunit: Gclm (107371417).
Step 2: gamma-L-Glutamyl-L-cysteine <=> Glutathione. ATP + gamma-L-Glutamyl-L-cysteine + Glycine <=> ADP + Orthophosphate + Glutathione (R00497, EC 6.3.2.3). Catalysed by glutathione synthase: 107369769.

Reaction sequence 50
Step 1: Sphingosine <=> Sphingosine 1-phosphate. Sphingosine + ATP <=> Sphingosine 1-phosphate + ADP (R01926, EC 2.7.1.91). Catalysed by sphingosine kinase: 107362739.
Step 2: Sphingosine 1-phosphate <=> Ethanolamine phosphate. Sphingosine 1-phosphate <=> Ethanolamine phosphate + Hexadecenal (R06516, EC 4.1.2.27). Catalysed by sphinganine-1-phosphate aldolase: Sply (107369285).

Reaction sequence 51
Step 1: Starch <=> D-Glucose 1-phosphate. Starch + Orthophosphate <=> Amylose + D-Glucose 1-phosphate (R02111, EC 2.4.1.1). Catalysed by glycogen phosphorylase: Glyp (107361868); glycogen debranching enzyme: 107371305.
Step 2: D-Glucose 1-phosphate <=> D-Glucose 6-phosphate (R08639, EC 5.4.2.2). Catalysed by phosphoglucomutase: Pgm1.

Reaction sequence 52
Step 1: GDP-mannose <=> GDP-4-dehydro-6-deoxy-D-mannose. GDP-mannose <=> GDP-4-dehydro-6-deoxy-D-mannose + H2O (R00888, EC 4.2.1.47). Catalysed by GDPmannose 4,6-dehydratase: Gmd (107362884).
Step 2: GDP-4-dehydro-6-deoxy-D-mannose <=> GDP-L-fucose. GDP-L-fucose + NADP+ <=> GDP-4-dehydro-6-deoxy-D-mannose + NADPH + H+ (R05692, EC 1.1.1.271). Catalysed by GDP-L-fucose synthase: Gmer (107364035).

Reaction sequence 53 (genes listed for only part of it)
Step 1: Dolichyl phosphate <=> N-Acetyl-D-glucosaminyldiphosphodolichol. UDP-N-acetyl-alpha-D-glucosamine + Dolichyl phosphate <=> UMP + N-Acetyl-D-glucosaminyldiphosphodolichol (R05969, EC 2.7.8.15). Catalysed by UDP-N-acetylglucosamine--dolichyl-phosphate N-acetylglucosaminephosphotransferase: Alg7 (107362749).
Step 2: N-Acetyl-D-glucosaminyldiphosphodolichol <=> N,N'-Chitobiosyldiphosphodolichol. UDP-N-acetyl-D-glucosamine + N-Acetyl-D-glucosaminyldiphosphodolichol <=> UDP + N,N'-Chitobiosyldiphosphodolichol (R05970, EC 2.4.1.141). Catalysed by beta-1,4-N-acetylglucosaminyltransferase: Alg13 (107367781); beta-1,4-N-acetylglucosaminyltransferase: Alg14 (107367288).
Step 3: N,N'-Chitobiosyldiphosphodolichol <=> (GlcNAc)2 (Man)1 (PP-Dol)1. GDP-D-mannose + N,N'-Chitobiosyldiphosphodolichol <=> GDP + G00003 (R05972, EC 2.4.1.142). Catalysed by beta-1,4-mannosyltransferase: 107367870, 107367873.
Step 4: (GlcNAc)2 (Man)1 (PP-Dol)1 <=> (GlcNAc)2 (Man)2 (PP-Dol)1. GDP-D-mannose + G00003 <=> GDP + G00004 (R05973, EC 2.4.1.132). Catalysed by alpha-1,3/alpha-1,6-mannosyltransferase: Alg2 (107361675).
Step 5: (GlcNAc)2 (Man)2 (PP-Dol)1 <=> (GlcNAc)2 (Man)3 (PP-Dol)1. GDP-D-mannose + G00004 <=> GDP + G00005 (R06238, EC 2.4.1.257). Catalysed by alpha-1,3/alpha-1,6-mannosyltransferase: Alg2.
Step 6: (GlcNAc)2 (Man)3 (PP-Dol)1 <=> (GlcNAc)2 (Man)4 (PP-Dol)1. G00005 + GDP-D-mannose <=> G10526 + GDP (R06127, EC 2.4.1.131). Catalysed by alpha-1,2-mannosyltransferase: Alg11 (107369689).
Step 7: (GlcNAc)2 (Man)4 (PP-Dol)1 <=> (GlcNAc)2 (Man)5 (PP-Dol)1. G10526 + GDP-D-mannose <=> G00006 + GDP (R06128, EC 2.4.1.131). Catalysed by alpha-1,2-mannosyltransferase: Alg11.
Step 8: (GlcNAc)2 (Man)5 (PP-Dol)1 <=> (GlcNAc)2 (Man)6 (PP-Dol)1. Reaction R06258. No gene is listed for this step.
Step 9: (GlcNAc)2 (Man)6 (PP-Dol)1 <=> (GlcNAc)2 (Man)7 (PP-Dol)1. Dolichyl phosphate D-mannose + G10595 <=> Dolichyl phosphate + G10596 (R06259, EC 2.4.1.259). Catalysed by alpha-1,2-mannosyltransferase: Alg9 (107369283).
Step 10: (GlcNAc)2 (Man)7 (PP-Dol)1 <=> (GlcNAc)2 (Man)8 (PP-Dol)1. Dolichyl phosphate D-mannose + G10596 <=> Dolichyl phosphate + G10597 (R06260, EC 2.4.1.260). Catalysed by alpha-1,6-mannosyltransferase: Alg12 (107359154).
Step 11: (GlcNAc)2 (Man)8 (PP-Dol)1 <=> (GlcNAc)2 (Man)9 (PP-Dol)1. Dolichyl phosphate D-mannose + G10597 <=> Dolichyl phosphate + G00007 (R06261, EC 2.4.1.261). Catalysed by alpha-1,2-mannosyltransferase: Alg9.
Step 12: From the substrate of step 1: Dolichyl phosphate <=> Dolichyl beta-D-glucosyl phosphate. UDP-glucose + Dolichyl phosphate <=> UDP + Dolichyl beta-D-glucosyl phosphate (R01005, EC 2.4.1.117). Catalysed by dolichyl-phosphate beta-glucosyltransferase: wol (107366120).
Step 13: Dolichyl beta-D-glucosyl phosphate + (GlcNAc)2 (Man)9 (PP-Dol)1 <=> (Glc)1 (GlcNAc)2 (Man)9 (PP-Dol)1. Dolichyl D-glucosyl phosphate + G00007 <=> Dolichyl phosphate + G10598 (R06262, EC 2.4.1.267). Catalysed by alpha-1,3-glucosyltransferase: gny (107363219), 107371412.
Step 14: (Glc)1 (GlcNAc)2 (Man)9 (PP-Dol)1 <=> (Glc)2 (GlcNAc)2 (Man)9 (PP-Dol)1. Dolichyl D-glucosyl phosphate + G10598 <=> Dolichyl phosphate + G10599 (R06263, EC 2.4.1.265). Catalysed by alpha-1,3-glucosyltransferase: xit (107361038).
Step 15: (Glc)2 (GlcNAc)2 (Man)9 (PP-Dol)1 <=> (Glc)3 (GlcNAc)2 (Man)9 (PP-Dol)1. Dolichyl D-glucosyl phosphate + G10599 <=> Dolichyl phosphate + G00008 (R06264, EC 2.4.1.256). Catalysed by alpha-1,2-glucosyltransferase: Alg10 (107367937).

Reaction sequence 54 (genes listed for only part of it)
Step 1: L-Lysine <=> N6-(L-1,3-Dicarboxypropyl)-L-lysine. N6-(L-1,3-Dicarboxypropyl)-L-lysine + NADP+ + H2O <=> L-Lysine + 2-Oxoglutarate + NADPH + H+ (R00716, EC 1.5.1.8). Catalysed by alpha-aminoadipic semialdehyde synthase: LKRSDH (107367889).
Step 2: N6-(L-1,3-Dicarboxypropyl)-L-lysine <=> L-2-Aminoadipate 6-semialdehyde. N6-(L-1,3-Dicarboxypropyl)-L-lysine + NAD+ + H2O <=> L-Glutamate + L-2-Aminoadipate 6-semialdehyde + NADH + H+ (R02313, EC 1.5.1.9). Catalysed by alpha-aminoadipic semialdehyde synthase: LKRSDH.
Step 3: L-2-Aminoadipate 6-semialdehyde <=> L-2-Aminoadipate. L-2-Aminoadipate 6-semialdehyde + NAD+ + H2O <=> L-2-Aminoadipate + NADH + H+ (R03102, EC 1.2.1.31). Catalysed by aldehyde dehydrogenase family 7 member A1: Aldh7A1 (107369629). Alternatively: L-2-Aminoadipate 6-semialdehyde + NADP+ + H2O <=> L-2-Aminoadipate + NADPH + H+ (R03103, EC 1.2.1.31). Catalysed by aldehyde dehydrogenase family 7 member A1: Aldh7A1.
Step 4: L-2-Aminoadipate <=> 2-Oxoadipate. Reaction R01939. No gene is listed for this step.
Step 5: 2-Oxoadipate + Enzyme N6-(lipoyl)lysine => [Dihydrolipoyllysine-residue succinyltransferase] S-glutaryldihydrolipoyllysine. 2-Oxoadipate + Enzyme N6-(lipoyl)lysine <=> [Dihydrolipoyllysine-residue succinyltransferase] S-glutaryldihydrolipoyllysine + CO2 (R01940, EC 1.2.4.-). Catalysed by 2-oxoadipate dehydrogenase E1 component: 107364834. Alternatively: 2-Oxoadipate + Thiamin diphosphate <=> 4-Carboxy-1-hydroxybutyryl-ThPP + CO2 (R13166, EC 1.2.4.-). Catalysed by 2-oxoadipate dehydrogenase E1 component: 107364834. Then: 4-Carboxy-1-hydroxybutyryl-ThPP + Enzyme N6-(lipoyl)lysine <=> [Dihydrolipoyllysine-residue succinyltransferase] S-glutaryldihydrolipoyllysine + Thiamin diphosphate (R13167, EC 1.2.4.-). Catalysed by 2-oxoadipate dehydrogenase E1 component: 107364834.
Step 6: [Dihydrolipoyllysine-residue succinyltransferase] S-glutaryldihydrolipoyllysine => Glutaryl-CoA. Glutaryl-CoA + Enzyme N6-(dihydrolipoyl)lysine <=> CoA + [Dihydrolipoyllysine-residue succinyltransferase] S-glutaryldihydrolipoyllysine (R02571, EC 2.3.1.61). Catalysed by 2-oxoglutarate dehydrogenase E2 component (dihydrolipoamide succinyltransferase): 107362504.
* Alternative to steps 5-6: 2-Oxoadipate <=> Glutaryl-CoA. 2-Oxoadipate + CoA + NAD+ <=> Glutaryl-CoA + CO2 + NADH + H+ (R01933, EC 1.2.1.-). Catalysed by dihydrolipoyl dehydrogenase: 107363729; 2-oxoglutarate dehydrogenase E2 component (dihydrolipoamide succinyltransferase): 107362504; 2-oxoadipate dehydrogenase E1 component: 107364834.
Step 7: New starting compound: Enzyme N6-(dihydrolipoyl)lysine <=> Enzyme N6-(lipoyl)lysine. Reaction R07618 (107363729), as in step 6 of reaction sequence 4.
Step 8: From the product of step 6: Glutaryl-CoA <=> Crotonoyl-CoA. Glutaryl-CoA + Electron-transferring flavoprotein <=> Crotonoyl-CoA + Reduced electron-transferring flavoprotein + CO2 (R02488, EC 1.3.8.6). Catalysed by glutaryl-CoA dehydrogenase: 107359139, 107361661.
Step 9: Crotonoyl-CoA <=> (S)-3-Hydroxybutanoyl-CoA. Reaction R03026 (Echs1, Mtpalpha), as in step 26 of reaction sequence 2.
Step 10: (S)-3-Hydroxybutanoyl-CoA <=> Acetoacetyl-CoA. Reaction R01975 (107363024, 107363252), as in step 27 of reaction sequence 2.

Reaction sequence 55 (genes listed for only part of it)
Step 1: GTP <=> Formamidopyrimidine nucleoside triphosphate. Reaction R00428 (Pu), as in step 1 of reaction sequence 16.
Step 2: Formamidopyrimidine nucleoside triphosphate <=> 2,5-Diaminopyrimidine nucleoside triphosphate. Reaction R05046 (Pu), as in step 2 of reaction sequence 16.
Step 3: 2,5-Diaminopyrimidine nucleoside triphosphate <=> 2,5-Diamino-6-(5'-triphosphoryl-3',4'-trihydroxy-2'-oxopentyl)-amino-4-oxopyrimidine. Reaction R05048 (Pu), as in step 3 of reaction sequence 16.
Step 4: 2,5-Diamino-6-(5'-triphosphoryl-3',4'-trihydroxy-2'-oxopentyl)-amino-4-oxopyrimidine <=> 7,8-Dihydroneopterin 3'-triphosphate. Reaction R04639 (Pu), as in step 4 of reaction sequence 16.
Step 5: 7,8-Dihydroneopterin 3'-triphosphate <=> Dihydroneopterin phosphate. Reaction R04638. No gene is listed for this step.
Step 6: Dihydroneopterin phosphate <=> 7,8-Dihydroneopterin. Reaction R04621. No gene is listed for this step.
* Alternative to steps 5-6: 7,8-Dihydroneopterin 3'-triphosphate <=> 7,8-Dihydroneopterin. 7,8-Dihydroneopterin 3'-triphosphate + 3 H2O <=> 7,8-Dihydroneopterin + 3 Orthophosphate (R04620, EC 3.1.3.1). Catalysed by alkaline phosphatase: 107360638.
Step 7: 7,8-Dihydroneopterin <=> 6-(Hydroxymethyl)-7,8-dihydropterin. Reaction R03504. No gene is listed for this step.
Step 8: 6-(Hydroxymethyl)-7,8-dihydropterin <=> 6-Hydroxymethyl-7,8-dihydropterin diphosphate. Reaction R03503. No gene is listed for this step.
Step 9: From the product of step 7: 6-(Hydroxymethyl)-7,8-dihydropterin <=> Dihydropteroate. Reaction R03066. No gene is listed for this step.
Step 10: From the product of step 8: 6-Hydroxymethyl-7,8-dihydropterin diphosphate <=> Dihydropteroate. Reaction R03067. No gene is listed for this step.
Step 11: Dihydropteroate <=> Dihydrofolate. ATP + Dihydropteroate + L-Glutamate <=> ADP + Orthophosphate + Dihydrofolate (R02237, EC 6.3.2.17). Catalysed by folylpolyglutamate synthase: 107371738.
Step 12: Dihydrofolate <=> Tetrahydrofolate. Tetrahydrofolate + NAD+ <=> Dihydrofolate + NADH + H+ (R00936, EC 1.5.1.3). Catalysed by dihydrofolate reductase: Dhfr (107368680). Alternatively: Tetrahydrofolate + NADP+ <=> Dihydrofolate + NADPH + H+ (R00939, EC 1.5.1.3). Catalysed by dihydrofolate reductase: Dhfr.

Reaction sequence 56 (genes listed for only part of it)
Step 1: L-Leucine <=> 4-Methyl-2-oxopentanoate. Reaction R01090. No gene is listed for this step.
Step 2: 4-Methyl-2-oxopentanoate + Enzyme N6-(lipoyl)lysine => [Dihydrolipoyllysine-residue (2-methylpropanoyl)transferase] S-(3-methylbutanoyl)dihydrolipoyllysine. 4-Methyl-2-oxopentanoate + Thiamin diphosphate <=> 3-Methyl-1-hydroxybutyl-ThPP + CO2 (R07601, EC 1.2.4.4). Catalysed by 2-oxoisovalerate dehydrogenase E1 component subunit alpha: BckdhA (107361956); 2-oxoisovalerate dehydrogenase E1 component subunit beta: BckdhB (107363634). Then: 3-Methyl-1-hydroxybutyl-ThPP + Enzyme N6-(lipoyl)lysine <=> [Dihydrolipoyllysine-residue (2-methylpropanoyl)transferase] S-(3-methylbutanoyl)dihydrolipoyllysine + Thiamin diphosphate (R07602, EC 1.2.4.4). Catalysed by 2-oxoisovalerate dehydrogenase E1 component subunit alpha: BckdhA; 2-oxoisovalerate dehydrogenase E1 component subunit beta: BckdhB.
Step 3: [Dihydrolipoyllysine-residue (2-methylpropanoyl)transferase] S-(3-methylbutanoyl)dihydrolipoyllysine <=> 3-Methylbutanoyl-CoA + Enzyme N6-(dihydrolipoyl)lysine. 3-Methylbutanoyl-CoA + Enzyme N6-(dihydrolipoyl)lysine <=> CoA + [Dihydrolipoyllysine-residue (2-methylpropanoyl)transferase] S-(3-methylbutanoyl)dihydrolipoyllysine (R04097, EC 2.3.1.168). Catalysed by 2-oxoisovalerate dehydrogenase E2 component (dihydrolipoyl transacylase): Dbct (107365996).
Step 4: Enzyme N6-(dihydrolipoyl)lysine <=> Enzyme N6-(lipoyl)lysine. Reaction R07618 (107363729), as in step 6 of reaction sequence 4.
Step 5: From the product of step 3: 3-Methylbutanoyl-CoA <=> 3-Methylcrotonyl-CoA. 3-Methylbutanoyl-CoA + FAD <=> 3-Methylcrotonyl-CoA + FADH2 (R04095, EC 1.3.8.4, 1.3.8.7). Catalysed by acyl-CoA dehydrogenase: 107366832, 107366852, 107368850, 107370596; isovaleryl-CoA dehydrogenase: 107360050.
Step 6: 3-Methylcrotonyl-CoA <=> 3-Methylglutaconyl-CoA. ATP + 3-Methylcrotonyl-CoA + HCO3- <=> ADP + Orthophosphate + 3-Methylglutaconyl-CoA (R04138, EC 6.4.1.4). Catalysed by 3-methylcrotonyl-CoA carboxylase alpha subunit: Mccc1 (107363640); 3-methylcrotonyl-CoA carboxylase beta subunit: Mccc2 (107367189).

Name of this pathway: Metabolic pathways - Tetranychus urticae (two-spotted spider mite)
KEGG pathway tut01100
